Nitrogen metabolism in Cellulosilyticum lentocellum DSM 5427
Subsystem of Cellulosilyticum lentocellum DSM 5427 (cgj-tang/MAMBO_MCMC_run), a genome-scale metabolic model of Cellulosilyticum lentocellum DSM 5427. It holds 4 reactions and 3 genes.
The model file names no subsystems; reactions are grouped by the subsystem or pathway that their identifiers have in BiGG, VMH, KEGG or MetaCyc, so a group may be only a fragment of its pathway.

1. allophanate hydrolase (ALPHNH), EC 3.5.1.54
   Allophanate + H2O + 3 H+ -> 2 CO2 + 2 Ammonium  (cytosol)
   Genes: g.2732.peg.1975

2. carbamate hydro-lyase (CBMTHL), EC 4.2.1.104
   Cyanate + H2O -> Carbamate  (cytosol)
   Genes: g.2732.peg.255

3. carbamate hydro-lyase (CBMTHL2), EC 4.2.1.104
   Carbamate + 2 H+ <-> CO2 + Ammonium  (cytosol)
   Genes: g.2732.peg.255

4. carboxylic acid dissociation (H2CO3D), EC 4.2.1.1
   CO2 + H2O <-> H+ + Bicarbonate  (cytosol)
   Genes: g.2732.peg.1987

Genes: g.2732.peg.1975, g.2732.peg.255, g.2732.peg.1987